NAD metabolism in Salmonella enterica subsp enterica serovar Montevideo str SARB31
Subsystem of AGORA2 Salmonella enterica subsp enterica serovar Montevideo str SARB31, a genome-scale metabolic model of Salmonella enterica subsp enterica serovar Montevideo str SARB31, version 2.01. It holds 22 reactions and 31 genes.

- L-aspartate + H2O + O2 → Hydrogen peroxide + Ammonium + Oxaloacetate in the cytosol. L-aspartate oxidase (EC 1.4.3.16), encoded by SEEM031_RS23630 or WP_000989178.1.
- L-aspartate + Fumarate → H+ + Iminoaspartate + Succinate in the cytosol. L-aspartate oxidase (EC 1.4.3.16), no gene assigned.
- Dihydroxyacetone phosphate + Iminoaspartate → 2 H2O + phosphate + quinolinate(2-) in the cytosol. quinolinate synthase (EC 4.1.99.-), encoded by 749952.3.696.peg.
- 2 H+ + 5-Phospho-alpha-D-ribose 1-diphosphate + quinolinate(2-) → CO2 + Nicotinate D-ribonucleotide + Diphosphate in the cytosol. Nicotinate-Nucleotide Diphosphorylase (Carboxylating) (EC 2.4.2.19), encoded by 749952.3.3456.peg.
- ATP + H+ + Nicotinate D-ribonucleotide → Deamino-NAD+ + Diphosphate in the cytosol. Nicotinate-Nucleotide Adenylyltransferase (EC 2.7.7.1, 2.7.7.18), encoded by 749952.3.3690.peg.
- ATP + Deamino-NAD+ + Ammonium → AMP + H+ + NAD+ + Diphosphate in the cytosol. NAD synthase (nh3) (EC 6.3.1.5, 6.3.5.1), encoded by 749952.3.2612.peg.
- ATP + Deamino-NAD+ + L-glutamine + H2O → AMP + L-glutamate + H+ + NAD+ + Diphosphate in the cytosol. NAD Synthase (Glutamine-Hydrolysing) (EC 6.3.5.1), encoded by WP_000970054.1.
- Deamino-NAD+ + H2O ⇌ AMP + 2 H+ + Nicotinate D-ribonucleotide in the cytosol. Deamino-NAD+ Nucleotidohydrolase (EC 3.6.1.9), encoded by WP_000750758.1.
- 5,6-Dimethylbenzimidazole + Nicotinate D-ribonucleotide → N1-(5-Phospho-alpha-D-ribosyl)-5,6-dimethylbenzimidazole + H+ + Nicotinate in the cytosol. Nicotinate-nucleotide dimethylbenzimidazole phosphoribosyltransferase (EC 2.4.2.21), encoded by SEEM031_RS26790 or WP_001193968.1.
- H+ + Nicotinate + 5-Phospho-alpha-D-ribose 1-diphosphate → Nicotinate D-ribonucleotide + Diphosphate in the cytosol. NAPRTase (EC 2.4.2.11), encoded by SEEM031_RS27765 or WP_000191405.1.
- H2O + Nicotinate D-ribonucleotide → Nicotinate D-ribonucleoside + phosphate in the cytosol. Nicotinate D-Ribonucleotide Phosphohydrolase (EC 3.1.3.-, 3.1.3.5), encoded by SEEM031_RS28820 or SEEM031_RS43695 or SEEM031_RS30895.
- H+ + Nicotinate + alpha-D-Ribose 1-phosphate ⇌ Nicotinate D-ribonucleoside + phosphate in the cytosol. nucleotide phosphatase (EC 2.4.2.1), encoded by SEEM031_RS31195 or (WP_000224864.1 or WP_001119754.1).
- L-aspartate + O2 → Hydrogen peroxide + H+ + Iminoaspartate in the cytosol. L-aspartate oxidase (EC 1.4.3.16), encoded by 749952.3.16.peg.
- H2O + NAD+ → AMP + 2 H+ + NMN in the cytosol. NAD diphosphatase (EC 3.6.1.22, 3.6.1.9), encoded by WP_000750758.1.
- ATP + H+ + NMN → NAD+ + Diphosphate in the cytosol. nicotinamide-nucleotide adenylyltransferase (EC 2.7.7.1, 2.7.7.18), encoded by SEEM031_RS31145 or SEEM031_RS40880.
- ADP + H+ + NMN → ATP + N-Ribosylnicotinamide in the cytosol. NMN phosphatase (EC 3.1.3.2), encoded by SEEM031_RS31145 or SEEM031_RS30840.
- phosphate + N-Ribosylnicotinamide ⇌ H+ + Nicotinamide + alpha-D-Ribose 1-phosphate in the cytosol. Purine-Nucleoside Phosphorylase (EC 2.4.2.-, 2.4.2.1), encoded by SEEM031_RS31195 or SEEM031_RS36960 or (WP_000224864.1 or WP_001119754.1).
- H2O + Nicotinamide → Nicotinate + Ammonium in the cytosol. nicotinamidase (EC 3.5.1.19), encoded by SEEM031_RS35695.
- ATP + NAD+ → ADP + H+ + NADP+ in the cytosol. NAD Kinase (EC 2.7.1.23), encoded by SEEM031_RS36750 or SEEM031_RS45965.
- dTTP + NAD+ → dTDP + H+ + NADP+ in the cytosol. NAD kinase (dTTP) (EC 2.7.1.23), encoded by SEEM031_RS45965 or SEEM031_RS36750.
- H2O + NADP+ → NAD+ + phosphate in the cytosol. NADP phosphatase (EC 3.1.3.-, 3.1.3.1, 3.1.3.2), encoded by WP_000830105.1.
- NAD+ + NADPH ⇌ NADH + NADP+ in the cytosol. NAD(P) transhydrogenase (B-specific) (EC 1.6.1.1), encoded by SEEM031_RS28755 or SEEM031_RS41390 or (SEEM031_RS41395 or WP_000014056.1).

Genes: SEEM031_RS23630, WP_000989178.1, 749952.3.16.peg, WP_000750758.1, SEEM031_RS36750, SEEM031_RS45965, WP_000830105.1, 749952.3.2612.peg, WP_000970054.1, SEEM031_RS27765, WP_000191405.1, SEEM031_RS31145, SEEM031_RS40880, SEEM031_RS30840, SEEM031_RS35695, 749952.3.3690.peg, SEEM031_RS26790, WP_001193968.1, 749952.3.3456.peg, SEEM031_RS31195, WP_000224864.1, WP_001119754.1, SEEM031_RS28820, SEEM031_RS43695, SEEM031_RS30895, SEEM031_RS36960, 749952.3.696.peg, SEEM031_RS28755, SEEM031_RS41390, SEEM031_RS41395, WP_000014056.1